Butanoate metabolism in Coprococcus comes (metagenomic species pangenome msp_0259)
Subsystem of Gut microbiome atlas model msp_0259, a genome-scale metabolic model of Coprococcus comes (metagenomic species pangenome msp_0259). It holds 10 reactions.
The model file names no subsystems; reactions are grouped by the subsystem or pathway that their identifiers have in BiGG, VMH, KEGG or MetaCyc, so a group may be only a fragment of its pathway.

reaction | equation | compartment | EC | gene rule | PMID
rxn00869: butyraldehyde:NAD+ oxidoreductase (CoA-acetylating) | NAD + CoA + Butanal → NADH + H+ + Butyryl-CoA | cytosol | 1.2.1.10, 1.2.1.57 | - | -
rxn00871: Butanoyl-CoA:orthophosphate butanoyltransferase | Phosphate + H+ + Butyryl-CoA ⇌ CoA + Butanoylphosphate | cytosol | 2.3.1.19 | - | -
rxn01236: ATP:butyrate 1-phosphotransferase | ADP + Butanoylphosphate → ATP + H+ + Butyrate | cytosol | 2.7.2.7 | - | -
rxn01201: 4-Hydroxybutanoate:NAD+ oxidoreductase | NADH + H+ + 4-Oxobutanoate → NAD + 4-Hydroxybutanoate | cytosol | 1.1.1.61 | - | -
rxn03641: acetyl-CoA: 4-hydroxybutanoate CoA transferase | Acetyl-CoA + 4-Hydroxybutanoate ⇌ Acetate + 4-Hydroxybutyryl-CoA | cytosol | 2.8.3.- | - | -
rxn03642: 4-hydroxybutyryl-CoA dehydratase | 4-Hydroxybutyryl-CoA ⇌ H2O + 3-Butenoyl-CoA | cytosol | 4.2.1.120 | - | -
rxn02171: Vinylacetyl-CoA delta3-delta2-isomerase | 3-Butenoyl-CoA ⇌ Crotonyl-CoA | cytosol | 5.3.3.3 | - | -
rxn02527 | NADH + H+ + Butanal → NAD + n-Butanol | cytosol | 1.1.1.- | - | -
rxn02528 | NADPH + H+ + Butanal ⇌ NADP + n-Butanol | cytosol | 1.1.1.- | - | -
rxn03468: 3-Butyn-1-al:NAD+ oxidoreductase | H2O + NAD + 3-Butyn-1-al → NADH + 2 H+ + 3-Butynoate | cytosol | 1.2.1.3 | - | -